One carbon pool by folate in Aromatoleum aromaticum (strain EbN1)
Subsystem of Path2Models BMID000000141330, a genome-scale metabolic model of Aromatoleum aromaticum (strain EbN1). It holds 26 reactions and 21 genes.
The model assigns no subsystems; reactions are grouped by the KEGG pathway of their KEGG reaction, so a group may be only a fragment of its pathway. Arrows are two-way because the pipeline did not curate directions.

reaction | equation | compartment | EC | gene rule | PMID
MNXR5095_i: 5,10-Methylenetetrahydrofolate:dUMP C-methyltransferase | (6R)-5,10-methylenetetrahydrofolate + dUMP <-> dTMP + dihydrofolate(2-) | intracellular | 2.1.1.45 | ebA4415 or MetaCyc_GJTA_2532_MONOMER | -
MNXR14705_i: 5,6,7,8-tetrahydrofolate:NAD+ oxidoreductase | H(+) + NADH(2-) + dihydrofolate(2-) <-> (6S)-5,6,7,8-tetrahydrofolate + NAD(+) | intracellular | 1.5.1.3 | ebA4414 | -
MNXR14999_i: dihydrofolate:NAD+ oxidoreductase | H(+) + NADH(2-) + folate <-> dihydrofolate(2-) + NAD(+) | intracellular | 1.5.1.3 | ebA4414 | -
MNXR1561_i: 5,6,7,8-tetrahydrofolate:NADP+ oxidoreductase | H(+) + dihydrofolate(2-) + NADPH <-> NADP(+) + (6S)-5,6,7,8-tetrahydrofolate | intracellular | 1.5.1.3 | ebA4414 or MetaCyc_GJTA_2531_MONOMER | -
MNXR2269_i: dihydrofolate:NADP+ oxidoreductase | H(+) + NADPH + folate <-> dihydrofolate(2-) + NADP(+) | intracellular | 1.5.1.3 | ebA4414 | -
MNXR3645_i: 5-methyltetrahydrofolate:NADP+ oxidoreductase | H(+) + (6R)-5,10-methylenetetrahydrofolate + NADPH <-> 5-methyltetrahydrofolate(2-) + NADP(+) | intracellular | 1.5.1.20, 1.7.99.5 | ebA1875 | -
MNXR3495_i: 5-Methyltetrahydrofolate:L-homocysteine S-methyltransferase | L-methionine zwitterion + (6S)-5,6,7,8-tetrahydrofolate <-> homocysteine zwitterion + 5-methyltetrahydrofolate(2-) | intracellular | 2.1.1.13, 2.1.1.14 | ebA3184 or MetaCyc_GJTA_1819_MONOMER | -
MNXR3644_i: 5-methyltetrahydrofolate:NAD+ oxidoreductase | H(+) + NADH(2-) + (6R)-5,10-methylenetetrahydrofolate <-> 5-methyltetrahydrofolate(2-) + NAD(+) | intracellular | 1.5.1.20 | ebA1875 or MetaCyc_GJTA_1039_MONOMER | -
MNXR8683_i: 5-methyltetrahydrofolate:ferredoxin oxidoreductase | 2 H(+) + 2 reduced ferredoxin + (6R)-5,10-methylenetetrahydrofolate <-> 2 oxidized ferredoxin + 5-methyltetrahydrofolate(2-) | intracellular | 1.5.7.1 | ebA1875 or MetaCyc_GJTA_1039_MONOMER | -
MNXR15078_i: Trimethylsulfonium:tetrahydrofolate N-methyltransferase | H(+) + 5-methyltetrahydrofolate(2-) + dimethyl sulfide <-> trimethylsulfonium + (6S)-5,6,7,8-tetrahydrofolate | intracellular | 2.1.1.19 | - | -
MNXR2551_i: 10-Formyltetrahydrofolate:5'-phosphoribosylglycinamide formyltransferase | H(+) + N(2)-formyl-N(1)-(5-phospho-D-ribosyl)glycinamide(2-) + (6S)-5,6,7,8-tetrahydrofolate <-> 10-formyltetrahydrofolate(2-) + N(1)-(5-phospho-D-ribosyl)glycinamide(1-) | intracellular | 2.1.2.2 | ebA655 or ebA1153 or MetaCyc_GJTA_344_MONOMER | -
MNXR588_i: 10-Formyltetrahydrofolate:5'-phosphoribosyl-5-amino-4-imidazolecarboxamide formyltransferase | 10-formyltetrahydrofolate(2-) + 5-amino-1-(5-phospho-D-ribosyl)imidazole-4-carboxamide(2-) <-> 5-formamido-1-(5-phospho-D-ribosyl)imidazole-4-carboxamide(2-) + (6S)-5,6,7,8-tetrahydrofolate | intracellular | 2.1.2.3 | ebA1153 or ebA655 or MetaCyc_GJTA_620_MONOMER | -
MNXR2619_i: 5,10-Methylenetetrahydrofolate:glycine hydroxymethyltransferase | (6R)-5,10-methylenetetrahydrofolate + H2O + glycine <-> L-serine + (6S)-5,6,7,8-tetrahydrofolate | intracellular | 2.1.2.1 | ebA1042 or ebA6126 or MetaCyc_GJTA_561_MONOMER | -
MNXR55550_i: S-aminomethyldihydrolipoylprotein:(6S)-tetrahydrofolate aminomethyltransferase (ammonia-forming) | NH4(+) + dihydrolipoylprotein + (6R)-5,10-methylenetetrahydrofolate <-> (6S)-5,6,7,8-tetrahydrofolate + S(8)-aminomethyldihydrolipoylprotein | intracellular | 2.1.2.10 | ebA6126 or ebA1042 | -
MNXR2317_i: 10-Formyltetrahydrofolate amidohydrolase | H2O + 10-formyltetrahydrofolate(2-) <-> H(+) + formate + (6S)-5,6,7,8-tetrahydrofolate | intracellular | 3.5.1.10 | ebA3467 or MetaCyc_GJTA_1976_MONOMER | -
MNXR2319_i: Formate:tetrahydrofolate ligase (ADP-forming) | ATP + formate + (6S)-5,6,7,8-tetrahydrofolate <-> 10-formyltetrahydrofolate(2-) + ADP + phosphate | intracellular | 3.5.4.9, 6.3.4.3 | ebA1153 or ebA655 or MetaCyc_GJTA_67_MONOMER | -
MNXR3641_i: 5,10-Methenyltetrahydrofolate 5-hydrolase (decyclizing) | H2O + (6R)-5,10-methenyltetrahydrofolate <-> H(+) + 10-formyltetrahydrofolate(2-) | intracellular | 3.5.4.9, 6.3.4.3 | ebA118 or MetaCyc_GJTA_67_MONOMER | -
MNXR55425_i: 10-Formyltetrahydrofolate:L-methionyl-tRNA N-formyltransferase | (6S)-5,6,7,8-tetrahydrofolate + N-formylmethionyl-tRNA(fMet) <-> 10-formyltetrahydrofolate(2-) + Met-tRNA(Met) | intracellular | 2.1.2.9 | ebA2954 | -
MNXR15637_i: R04326 | H2O + N(1)-(5-phospho-D-ribosyl)glycinamide(1-) + (6R)-5,10-methenyltetrahydrofolate <-> 2 H(+) + N(2)-formyl-N(1)-(5-phospho-D-ribosyl)glycinamide(2-) + (6S)-5,6,7,8-tetrahydrofolate | intracellular | 2.1.2.2 | ebA655 | -
MNXR14706_i: 5,6,7,8-tetrahydrofolate:NAD+ oxidoreductase | 2 H(+) + 2 NADH(2-) + folate <-> (6S)-5,6,7,8-tetrahydrofolate + 2 NAD(+) | intracellular | 1.5.1.3 | ebA4414 | -
MNXR3643_i: 5,10-methylenetetrahydrofolate:NAD+ oxidoreductase | (6R)-5,10-methylenetetrahydrofolate + NAD(+) <-> NADH(2-) + (6R)-5,10-methenyltetrahydrofolate | intracellular | 1.5.1.15, 1.5.1.5 | ebA118 or MetaCyc_GJTA_67_MONOMER | -
MNXR3642_i: 5,10-methylenetetrahydrofolate:NADP+ oxidoreductase | (6R)-5,10-methylenetetrahydrofolate + NADP(+) <-> (6R)-5,10-methenyltetrahydrofolate + NADPH | intracellular | 1.5.1.5 | ebA118 or MetaCyc_GJTA_67_MONOMER | -
MNXR55428_i: S-Aminomethyldihydrolipoylprotein:(6S)-tetrahydrofolate aminomethyltransferase (ammonia-forming) | H2O + (6R)-5,10-methenyltetrahydrofolate <-> H(+) + 5-Formyltetrahydrofolate | intracellular | 2.1.2.10 | ebA6126 | -
MNXR14707_i: 5,6,7,8-tetrahydrofolate:NADP+ oxidoreductase | 2 H(+) + 2 NADPH + folate <-> 2 NADP(+) + (6S)-5,6,7,8-tetrahydrofolate | intracellular | 1.5.1.3 | ebA4414 | -
MNXR32839_i: 5-Formiminotetrahydrofolate:L-glutamate N-formiminotransferase | L-glutamate + 5-formimidoyltetrahydrofolate(2-) <-> N-formimidoyl-L-glutamate(1-) + (6S)-5,6,7,8-tetrahydrofolate | intracellular | 2.1.2.5, 4.3.1.4 | ebA5739 | -
MNXR14750_i: 5,10-Methylenetetrahydrofolate:D-alanine 2-hydroxymethyltransferase | D-alanine zwitterion + (6R)-5,10-methylenetetrahydrofolate + H2O <-> 2-methylserine zwitterion + (6S)-5,6,7,8-tetrahydrofolate | intracellular | 2.1.2.7 | ebA1042 or ebA6126 | -